iRC1080-Chapman2 (AaronGao95/MNA): Nicotinate and nicotinamide metabolism
Organism: an organism or community that the file does not name
17 reactions and 12 genes.

reaction | equation | compartment | EC | gene rule | PMID
AN2PT: ATP:NAD+ 2'-phosphotransferase | ATP + NAD+ => ADP + H+ + NADP+ | cytosol | - | CRv4_Au5.s12.g4274.t1 or CRv4_Au5.s7.g13893.t1 | -
ANNAn: ATP:nicotinamide-nucleotide adenylyltransferase, nucleus | ATP + H+ + Nicotinate D-ribonucleotide <=> Deamino-NAD+ + Diphosphate | nucleus | - | CRv4_Au5.s14.g5596.t1 | -
ANNATn: ATP:nicotinamide-nucleotide adenylyltransferase, nucleus | ATP + 2 H+ + NMN <=> NAD+ + Diphosphate | nucleus | 2.7.7.1, 2.7.7.18 | CRv4_Au5.s14.g5596.t1 | -
DNGALh: deamido-NAD+:L-glutamine amido-ligase (AMP-forming), chloroplast | ATP + Deamino-NAD+ + L-Glutamine + H2O => AMP + L-Glutamate + 2 H+ + NAD+ + Diphosphate | chloroplast | 6.3.5.1 | CRv4_Au5.s10.g351.t1 | -
N2PH: NADP+ 2'-phosphohydrolase | NAD+ + Phosphate => H2O + NADP+ | cytosol | - | - | -
NNOR: NADPH:NAD+ oxidoreductase | NAD+ + NADPH <=> NADH + NADP+ | mitochondria | 1.6.1.1, 1.6.1.2, 1.6.1.3 | CRv4_Au5.s1.g2057.t1 | -
NPH: NAD+ phosphohydrolase | H2O + NAD+ => AMP + 3 H+ + NMN | cytosol | 3.6.1.22, 3.6.1.9 | CRv4_Au5.s3.g10835.t1 | -
ANNAT: ATP:nicotinamide-nucleotide adenylyltransferase | ATP + 2 H+ + NMN <=> NAD+ + Diphosphate | cytosol | 2.7.7.1, 2.7.7.18 | CRv4_Au5.s14.g5596.t1 | -
NAPT: nicotinamide phosphoribosyltransferase | NMN + Diphosphate <=> Nicotinamide + 5-Phospho-alpha-D-ribose 1-diphosphate | cytosol | 2.4.2.12 | CRv4_Au5.s3.g10923.t1 | -
NAAH: nicotinamide amidohydrolase | H2O + Nicotinamide => Nicotinate + Ammonium | cytosol | - | CRv4_Au5.s10.g610.t1 or CRv4_Au5.s2.g8432.t1 | -
NARP: nicotinamide ribonucleotide phosphohydrolase | H2O + NMN => Phosphate + N-Ribosylnicotinamide | cytosol | - | CRv4_Au5.s3.g10755.t1 or CRv4_Au5.s3.g10757.t1 or CRv4_Au5.s3.g10758.t1 | -
ANNA: ATP:nicotinamide-nucleotide adenylyltransferase | ATP + H+ + Nicotinate D-ribonucleotide <=> Deamino-NAD+ + Diphosphate | cytosol | - | CRv4_Au5.s14.g5596.t1 | -
DNGAL: deamido-NAD+:L-glutamine amido-ligase (AMP-forming) | ATP + Deamino-NAD+ + L-Glutamine + H2O => AMP + L-Glutamate + H+ + NAD+ + Diphosphate | cytosol | - | CRv4_Au5.s10.g351.t1 | -
DNNH: deamino-NAD+ nucleotidohydrolase | Deamino-NAD+ + H2O => AMP + 2 H+ + Nicotinate D-ribonucleotide | cytosol | - | CRv4_Au5.s3.g10835.t1 | -
NRPH: nicotinate D-ribonucleotide phosphohydrolase | H2O + Nicotinate D-ribonucleotide <=> Nicotinate D-ribonucleoside + Phosphate | cytosol | - | CRv4_Au5.s3.g10755.t1 or CRv4_Au5.s3.g10757.t1 or CRv4_Au5.s3.g10758.t1 | -
NRS: nicotinate D-ribonucleotide synthase (ATP) | ATP + Nicotinate D-ribonucleoside => ADP + H+ + Nicotinate D-ribonucleotide | cytosol | - | - | -
NADS1: deamido-NAD+:ammonia ligase (AMP-forming) | ATP + Deamino-NAD+ + Ammonium => AMP + H+ + NAD+ + Diphosphate | cytosol | 6.3.1.5, 6.3.5.1 | CRv4_Au5.s10.g351.t1 | -

Genes: CRv4_Au5.s12.g4274.t1, CRv4_Au5.s7.g13893.t1, CRv4_Au5.s14.g5596.t1, CRv4_Au5.s10.g351.t1, CRv4_Au5.s3.g10835.t1, CRv4_Au5.s10.g610.t1, CRv4_Au5.s2.g8432.t1, CRv4_Au5.s3.g10923.t1, CRv4_Au5.s3.g10755.t1, CRv4_Au5.s3.g10757.t1, CRv4_Au5.s3.g10758.t1, CRv4_Au5.s1.g2057.t1